workspaceWorkingMsiModel25Aug (franciscozorrilla/Chalmers-iGEM2018): Acyl-CoA hydrolysis
Organism: an organism or community that the file does not name
59 reactions.

- m02040c + m02774c → m01597c + m02772c. HMR_0154 (EC 3.1.2.2), no gene assigned.
- m02040c + m02345c → m01597c + m02344c. HMR_0189 (EC 3.1.2.2), no gene assigned.
- m02040c + m03050c → m01597c + m03051c. Palmitoyl Coenzyme A Hydrolase (EC 3.1.2.2), no gene assigned.
- m02040c + m02495c → m01597c + m02494c. HMR_0197 (EC 3.1.2.2), no gene assigned.
- m00129c + m02040c → m00128c + m01597c. Palmitoyl Coenzyme A Hydrolase (EC 3.1.2.2), no gene assigned.
- m00118c + m02040c → m00117c + m01597c. Palmitoyl Coenzyme A Hydrolase (EC 3.1.2.2), no gene assigned.
- m01141c + m02040c → m01597c + m02745c. Palmitoyl Coenzyme A Hydrolase (EC 3.1.2.2), no gene assigned.
- m02040c + m02689c → m01597c + m02690c. Palmitoyl Coenzyme A Hydrolase (EC 3.1.2.2), no gene assigned.
- m02040c + m02677c → m01597c + m02675c. HMR_0230 (EC 3.1.2.2), no gene assigned.
- m01191c + m02040c → m01197c + m01597c. Palmitoyl Coenzyme A Hydrolase (EC 3.1.2.2), no gene assigned.
- m02040c + m02101c → m01597c + m02456c. Palmitoyl Coenzyme A Hydrolase (EC 3.1.2.2), no gene assigned.
- m00004c + m02040c → m00003c + m01597c. Palmitoyl Coenzyme A Hydrolase (EC 3.1.2.2), no gene assigned.
- m01237c + m02040c → m01238c + m01597c. Palmitoyl Coenzyme A Hydrolase (EC 3.1.2.2), no gene assigned.
- m02040c + m02941c → m01597c + m02938c. HMR_0250 (EC 3.1.2.2), no gene assigned.
- m00020c + m02040c → m00019c + m01597c. Palmitoyl Coenzyme A Hydrolase (EC 3.1.2.2), no gene assigned.
- m01586c + m02040c → m01585c + m01597c. Palmitoyl Coenzyme A Hydrolase (EC 3.1.2.2), no gene assigned.
- m02040c + m02647c → m01597c + m02646c. HMR_0264 (EC 3.1.2.2), no gene assigned.
- m00127c + m02040c → m01597c + m01778c. Palmitoyl Coenzyme A Hydrolase (EC 3.1.2.2), no gene assigned.
- m00116c + m02040c → m00115c + m01597c. Palmitoyl Coenzyme A Hydrolase (EC 3.1.2.2), no gene assigned.
- m00106c + m02040c → m00104c + m01597c. Palmitoyl Coenzyme A Hydrolase (EC 3.1.2.2), no gene assigned.
- m02040c + m02612c → m01597c + m02613c. Palmitoyl Coenzyme A Hydrolase (EC 3.1.2.2), no gene assigned.
- m01773c + m02040c → m01597c + m01771c. HMR_0284 (EC 3.1.2.2), no gene assigned.
- m00018c + m02040c → m00017c + m01597c. Palmitoyl Coenzyme A Hydrolase (EC 3.1.2.2), no gene assigned.
- m00007c + m02040c → m01584c + m01597c. HMR_0294 (EC 3.1.2.2), no gene assigned.
- m01236c + m02040c → m01235c + m01597c. Palmitoyl Coenzyme A Hydrolase (EC 3.1.2.2), no gene assigned.
- m00123c + m02040c → m01207c + m01597c. Palmitoyl Coenzyme A Hydrolase (EC 3.1.2.2), no gene assigned.
- m00101c + m02040c → m01597c + m02457c. Palmitoyl Coenzyme A Hydrolase (EC 3.1.2.2), no gene assigned.
- m02040c + m02052c → m01597c + m02053c. Palmitoyl Coenzyme A Hydrolase (EC 3.1.2.2), no gene assigned.
- m01725c + m02040c → m01373c + m01597c. HMR_0314 (EC 3.1.2.2), no gene assigned.
- m00016c + m02040c → m01583c + m01597c. HMR_0320 (EC 3.1.2.2), no gene assigned.
- m00006c + m02040c → m01582c + m01597c. Palmitoyl Coenzyme A Hydrolase (EC 3.1.2.2), no gene assigned.
- m02040c + m03047c → m01597c + m03045c. Palmitoyl Coenzyme A Hydrolase (EC 3.1.2.2), no gene assigned.
- m02040c + m02971c → m01597c + m02385c. HMR_0332 (EC 3.1.2.2), no gene assigned.
- m00025c + m02040c → m01597c + m02564c. HMR_0338 (EC 3.1.2.2), no gene assigned.
- m02040c + m02110c → m01432c + m01597c. HMR_0342 (EC 3.1.2.2), no gene assigned.
- m02040c + m02112c → m01597c + m03153c. Palmitoyl Coenzyme A Hydrolase (EC 3.1.2.2), no gene assigned.
- m02040c + m02390c → m01597c + m02389c. HMR_0350 (EC 3.1.2.2), no gene assigned.
- m00108c + m02040c → m01597c + m02939c. Palmitoyl Coenzyme A Hydrolase (EC 3.1.2.2), no gene assigned.
- m00125c + m02040c → m01597c + m02648c. Palmitoyl Coenzyme A Hydrolase (EC 3.1.2.2), no gene assigned.
- m00103c + m02040c → m01597c + m01784c. Palmitoyl Coenzyme A Hydrolase (EC 3.1.2.2), no gene assigned.
- m00121c + m02040c → m01597c + m01741c. Palmitoyl Coenzyme A Hydrolase (EC 3.1.2.2), no gene assigned.
- m00134c + m02040c → m00135c + m01597c. Palmitoyl Coenzyme A Hydrolase (EC 3.1.2.2), no gene assigned.
- m00113c + m02040c → m00114c + m01597c. Palmitoyl Coenzyme A Hydrolase (EC 3.1.2.2), no gene assigned.
- m00095c + m02040c → m01597c + m01689c. Palmitoyl Coenzyme A Hydrolase (EC 3.1.2.2), no gene assigned.
- m00012c + m02040c → m00010c + m01597c. Palmitoyl Coenzyme A Hydrolase (EC 3.1.2.2), no gene assigned.
- m00343c + m02040c → m00341c + m01597c. Palmitoyl Coenzyme A Hydrolase (EC 3.1.2.2), no gene assigned.
- m00262c + m02040c → m00260c + m01597c. Palmitoyl Coenzyme A Hydrolase (EC 3.1.2.2), no gene assigned.
- m00317c + m02040c → m00315c + m01597c. Palmitoyl Coenzyme A Hydrolase (EC 3.1.2.2), no gene assigned.
- m02040c + m02391c → m01597c + m02387c. HMR_0398 (EC 3.1.2.2), no gene assigned.
- m01934c + m02040c → m01597c + m01932c. HMR_0402 (EC 3.1.2.2), no gene assigned.
- m01697c + m02040c → m01597c + m01696c. Palmitoyl Coenzyme A Hydrolase (EC 3.1.2.2), no gene assigned.
- m00119c + m02040c → m01291c + m01597c. Palmitoyl Coenzyme A Hydrolase (EC 3.1.2.2), no gene assigned.
- m00131c + m02040c → m00132c + m01597c. Palmitoyl Coenzyme A Hydrolase (EC 3.1.2.2), no gene assigned.
- m00110c + m02040c → m00111c + m01597c. Palmitoyl Coenzyme A Hydrolase (EC 3.1.2.2), no gene assigned.
- m00093c + m02040c → m00094c + m01597c. Palmitoyl Coenzyme A Hydrolase (EC 3.1.2.2), no gene assigned.
- m00009c + m02040c → m00008c + m01597c. Palmitoyl Coenzyme A Hydrolase (EC 3.1.2.2), no gene assigned.
- m00023c + m02040c → m00021c + m01597c. Palmitoyl Coenzyme A Hydrolase (EC 3.1.2.2), no gene assigned.
- m00264c + m02040c → m00265c + m01597c. Palmitoyl Coenzyme A Hydrolase (EC 3.1.2.2), no gene assigned.
- m01261c + m02040c → m01252c + m01597c. Choloyl Coenzyme A Hydrolase (EC 3.1.2.27), no gene assigned.